Pathway: Nucleotide metabolism - Methanococcus mangrovi CF
KEGG pathway mmvi01232
Organism: Methanococcus mangrovi CF
Projected from a reference pathway through KEGG orthologs, so not all of it need apply to this organism.
Only part of this genome's gene assignments is listed here.
Class: Pathway map

Reactions:
* dTMP => dTDP. ATP + dTMP <=> ADP + dTDP (R02094, EC 2.7.4.9). Catalysed by dTMP kinase: tmk (ACS5L2_04845).
* IMP => Inosine. IMP + H2O <=> Inosine + Orthophosphate (R01126, EC 3.1.3.5). Catalysed by 5'/3'-nucleotidase: surE (ACS5L2_04940).
* AMP => Adenosine. AMP + H2O <=> Adenosine + Orthophosphate (R00183, EC 3.1.3.5). Catalysed by 5'/3'-nucleotidase: surE.
* GMP => Guanosine. GMP + H2O <=> Guanosine + Orthophosphate (R01227, EC 3.1.3.5). Catalysed by 5'/3'-nucleotidase: surE.
* dGMP => Deoxyguanosine. dGMP + H2O <=> Deoxyguanosine + Orthophosphate (R01968, EC 3.1.3.5). Catalysed by 5'/3'-nucleotidase: surE.
* UMP => Uridine. UMP + H2O <=> Uridine + Orthophosphate (R00963, EC 3.1.3.5). Catalysed by 5'/3'-nucleotidase: surE.
* CMP => Cytidine. CMP + H2O <=> Cytidine + Orthophosphate (R00511, EC 3.1.3.5). Catalysed by 5'/3'-nucleotidase: surE.
* dUMP => dUDP. ATP + dUMP <=> ADP + dUDP (R02098, EC 2.7.4.9). Catalysed by dTMP kinase: tmk.
* dUMP => Deoxyuridine. dUMP + H2O <=> Deoxyuridine + Orthophosphate (R02102, EC 3.1.3.5). Catalysed by 5'/3'-nucleotidase: surE.
* dCMP => Deoxycytidine. dCMP + H2O <=> Deoxycytidine + Orthophosphate (R01664, EC 3.1.3.5). Catalysed by 5'/3'-nucleotidase: surE.
* dTMP => Thymidine. dTMP + H2O <=> Thymidine + Orthophosphate (R01569, EC 3.1.3.5). Catalysed by 5'/3'-nucleotidase: surE.
* Xanthosine 5'-phosphate => Xanthosine. Xanthosine 5'-phosphate + H2O <=> Xanthosine + Orthophosphate (R02719, EC 3.1.3.5). Catalysed by 5'/3'-nucleotidase: surE.
* 2'-Deoxyinosine 5'-phosphate => Deoxyinosine. 2'-Deoxyinosine 5'-phosphate + H2O <=> Deoxyinosine + Orthophosphate (R12958, EC 3.1.3.5). Catalysed by 5'/3'-nucleotidase: surE.
* dAMP => Deoxyadenosine. dAMP + H2O <=> Deoxyadenosine + Orthophosphate (R02088, EC 3.1.3.5). Catalysed by 5'/3'-nucleotidase: surE.
